Cardiolipin Biosynthesis CL(i-12:0/18:0/i-22:0/i-24:0) (SMP0320382)

Organism: Mus musculus
Category: Metabolite Pathway / Metabolic

Description:
Cardiolipin (CL) is an important component of the inner mitochondrial membrane where it constitutes about 20% of the total lipid composition. It is essential for the optimal function of numerous enzymes that are involved in mitochondrial energy metabolism (Wikipedia). Cardiolipin biosynthesis occurs mainly in the mitochondria, but there also exists an alternative synthesis route for CDP-diacylglycerol that takes place in the endoplasmic reticulum. This second route may supplement this pathway. All membrane-localized enzymes are coloured dark green in the image. First, dihydroxyacetone phosphate (or glycerone phosphate) from glycolysis is used by the cytosolic enzyme glycerol-3-phosphate dehydrogenase [NAD(+)] to synthesize sn-glycerol 3-phosphate. Second, the mitochondrial outer membrane enzyme glycerol-3-phosphate acyltransferase esterifies an acyl-group to the sn-1 position of sn-glycerol 3-phosphate to form 1-acyl-sn-glycerol 3-phosphate (lysophosphatidic acid or LPA). Third, the enzyme 1-acyl-sn-glycerol-3-phosphate acyltransferase converts LPA into phosphatidic acid (PA or 1,2-diacyl-sn-glycerol 3-phosphate) by esterifying an acyl-group to the sn-2 position of the glycerol backbone. PA is then transferred to the inner mitochondrial membrane to continue cardiolipin synthesis. Fourth, magnesium-dependent phosphatidate cytidylyltransferase catalyzes the conversion of PA into CDP-diacylglycerol. Fifth, CDP-diacylglycerol--glycerol-3-phosphate 3-phosphatidyltransferase synthesizes phosphatidylglycerophosphate (PGP). Sixth, phosphatidylglycerophosphatase and protein-tyrosine phosphatase dephosphorylates PGP to form phosphatidylglycerol (PG). Last, cardiolipin synthase catalyzes the synthesis of cardiolipin by transferring a phosphatidyl group from a second CDP-diacylglycerol to PG. It requires a divalent metal cation cofactor.

References:
PMID 3027100, PMID 3755721, PMID 3015943, PMID 1721057, PMID 16682971, PMID 16141072